A KEGG organism pathway
Organism: Rhodococcoides fascians PBTS 2 (Prokaryotes > Bacteria > Actinomycetota > Rhodococcoides)
Genes are placed on KEGG's reference pathway by orthology. The organism may not use every step.

## Reactions
  Phenylacetic acid => Phenylacetyl-CoA. ATP + Phenylacetic acid + CoA <=> AMP + Diphosphate + Phenylacetyl-CoA (R02539, EC 6.2.1.30). Catalysed by phenylacetate-CoA ligase: paaK (A3Q41_01166).
  Phenylacetyl-CoA => 2-(1,2-Epoxy-1,2-dihydrophenyl)acetyl-CoA. Phenylacetyl-CoA + Oxygen + NADPH + H+ <=> 2-(1,2-Epoxy-1,2-dihydrophenyl)acetyl-CoA + H2O + NADP+ (R09838, EC 1.14.13.149). Catalysed by ring-1,2-phenylacetyl-CoA epoxidase subunit PaaA: paaA (A3Q41_01161); ring-1,2-phenylacetyl-CoA epoxidase subunit PaaB: paaB (A3Q41_01162); ring-1,2-phenylacetyl-CoA epoxidase subunit PaaC: paaC (A3Q41_01163).
  Phenylacetyl-CoA => Phenylacetic acid. Phenylacetyl-CoA + H2O <=> Phenylacetic acid + CoA (R09840, EC 3.1.2.-). Catalysed by acyl-CoA thioesterase: paaI (A3Q41_01153).
  Phenylacetaldehyde <=> Phenylacetic acid. Phenylacetaldehyde + NAD+ + H2O <=> Phenylacetic acid + NADH + H+ (R02536, EC 1.2.1.39, 1.2.1.5). Catalysed by aldehyde dehydrogenase (NAD(P)+): A3Q41_01996; phenylacetaldehyde dehydrogenase: styD_1 (A3Q41_01169).
  Phenylacetaldehyde <=> Phenylacetic acid. Phenylacetaldehyde + NADP+ + H2O <=> Phenylacetic acid + NADPH + H+ (R02537, EC 1.2.1.5). Catalysed by aldehyde dehydrogenase (NAD(P)+): A3Q41_01996.
  Phenethylamine <=> Phenylacetaldehyde. Phenethylamine + Oxygen + H2O <=> Phenylacetaldehyde + Ammonia + Hydrogen peroxide (R02613, EC 1.4.3.21, 1.4.3.4). Catalysed by monoamine oxidase: puo_1 (A3Q41_01203); primary-amine oxidase: maoII_1 (A3Q41_00622), maoII_2 (A3Q41_02889), A3Q41_02971, maoII_3 (A3Q41_04734).

The pathway described above: Phenylalanine metabolism - Rhodococcoides fascians PBTS 2
KEGG pathway rhs00360
Class: Metabolism > Amino acid metabolism
